Lipoic acid metabolism in Lactobacillus casei (strain ATCC 334)
Subsystem of Path2Models BMID000000141645, a genome-scale metabolic model of Lactobacillus casei (strain ATCC 334). It holds 2 reactions and 3 genes.
The model assigns no subsystems; reactions are grouped by the KEGG pathway of their KEGG reaction, so a group may be only a fragment of its pathway. Arrows are two-way because the pipeline did not curate directions.

1. R07771 (MNXR60509_i), EC 2.7.7.63
   AMP + a [lipoyl-carrier protein] N6-lipoyl-L-lysine <=> lipoyl-AMP(1-) + apoprotein  (intracellular)
   Genes: LSEI_1473

2. ATP:lipoate adenylyltransferase (MNXR8719_i), EC 2.7.7.63
   H(+) + lipoate + ATP <=> diphosphate(3-) + lipoyl-AMP(1-)  (intracellular)
   Genes: LSEI_1473 or MetaCyc_GH4S_1472_MONOMER or MetaCyc_GH4S_2572_MONOMER